Path2Models BMID000000142491: Vitamin B6 metabolism
Organism: Streptococcus pneumoniae SPNA45
8 reactions and 4 genes.
The model assigns no subsystems; reactions are grouped by the KEGG pathway of their KEGG reaction, so a group may be only a fragment of its pathway. Arrows are two-way because the pipeline did not curate directions.

1. ATP:pyridoxal 5'-phosphotransferase, EC 2.7.1.35
   H(+) + pyridoxamine 5'-phosphate(1-) + ADP <=> ATP + pyridoxaminium(1+)  (intracellular)
   Genes: SPNA45_00629

2. pyridoxamine-5'-phosphate phosphohydrolase, EC 3.1.3.74
   H2O + pyridoxamine 5'-phosphate(1-) <=> pyridoxaminium(1+) + phosphate  (intracellular)
   Genes: SPNA45_00629

3. ATP:pyridoxine 5'-phosphotransferase, EC 2.7.1.-, 2.7.1.35
   H(+) + pyridoxine 5'-phosphate(2-) + ADP <=> ATP + pyridoxine  (intracellular)
   Genes: SPNA45_00629

4. pyridoxine-5'-phosphate phosphohydrolase, EC 3.1.3.74
   H2O + pyridoxine 5'-phosphate(2-) <=> pyridoxine + phosphate  (intracellular)
   Genes: SPNA45_00629

5. O-Phospho-4-hydroxy-L-threonine phospho-lyase (adding water), EC 4.2.3.1
   H2O + 4-(phosphonooxy)-L-threonine <=> 4-hydroxy-L-threonine + phosphate  (intracellular)
   Genes: SPNA45_00155

6. Pyridoxal 5-phosphate synthase, EC 4.3.3.6
   H(+) + pyridoxal 5'-phosphate + 3 H2O + L-glutamate + phosphate <=> D-ribulose 5-phosphate(2-) + L-glutamine zwitterion + D-glyceraldehyde 3-phosphate  (intracellular)
   Genes: SPNA45_00746 or SPNA45_00745

7. ATP:pyridoxal 5'-phosphotransferase, EC 2.7.1.35
   H(+) + pyridoxal 5'-phosphate + ADP <=> ATP + pyridoxal  (intracellular)
   Genes: SPNA45_00629

8. pyridoxal-5'-phosphate phosphohydrolase, EC 3.1.3.74
   pyridoxal + phosphate <=> pyridoxal 5'-phosphate + H2O  (intracellular)
   Genes: SPNA45_00629